# Cardiolipin Biosynthesis CL(10:0/15:0/18:0/23:0) (SMP0599736)

Organism: Rattus norvegicus
Category: Metabolite Pathway / Metabolic
Propagated by homology from SMP0177876

## Summary
Cardiolipin (CL) is an important component of the inner mitochondrial membrane where it constitutes about 20% of the total lipid composition. It is essential for the optimal function of numerous enzymes that are involved in mitochondrial energy metabolism (Wikipedia). Cardiolipin biosynthesis occurs mainly in the mitochondria, but there also exists an alternative synthesis route for CDP-diacylglycerol that takes place in the endoplasmic reticulum. This second route may supplement this pathway. All membrane-localized enzymes are coloured dark green in the image. First, dihydroxyacetone phosphate (or glycerone phosphate) from glycolysis is used by the cytosolic enzyme glycerol-3-phosphate dehydrogenase [NAD(+)] to synthesize sn-glycerol 3-phosphate. Second, the mitochondrial outer membrane enzyme glycerol-3-phosphate acyltransferase esterifies an acyl-group to the sn-1 position of sn-glycerol 3-phosphate to form 1-acyl-sn-glycerol 3-phosphate (lysophosphatidic acid or LPA). Third, the enzyme 1-acyl-sn-glycerol-3-phosphate acyltransferase converts LPA into phosphatidic acid (PA or 1,2-diacyl-sn-glycerol 3-phosphate) by esterifying an acyl-group to the sn-2 position of the glycerol backbone. PA is then transferred to the inner mitochondrial membrane to continue cardiolipin synthesis. Fourth, magnesium-dependent phosphatidate cytidylyltransferase catalyzes the conversion of PA into CDP-diacylglycerol. Fifth, CDP-diacylglycerol--glycerol-3-phosphate 3-phosphatidyltransferase synthesizes phosphatidylglycerophosphate (PGP). Sixth, phosphatidylglycerophosphatase and protein-tyrosine phosphatase dephosphorylates PGP to form phosphatidylglycerol (PG). Last, cardiolipin synthase catalyzes the synthesis of cardiolipin by transferring a phosphatidyl group from a second CDP-diacylglycerol to PG. It requires a divalent metal cation cofactor.

## References
PMID 15057822, PMID 22673903, PMID 15489334, PMID 15632090